Organism: Saccharomyces cerevisiae
Category: Metabolic

Summary
The biosynthesis of cardiolipin (CL) begins in the endoplasmic reticulum. Glycerone phosphate interacts with an NADPH resulting in the release of NADP and glycerol 3-phosphate. Glycerol 3-phosphate reacts with glycerol-3-phosphate O-acyltransferase resulting in the release of 1-acyl-sn-glycerol 3-phosphate (lysophosphatidic acid or LysoPA). The resulting compound reacts with an acyl-CoA via lysophosphatidate acyltransferase, resulting in the release of a phosphatidic acid (PA or 1,2-diacyl-sn-glycerol 3-phosphate). Phosphatidic acid is transported to the mitochondrial outer membrane. Once in, it gets transported into the mitochondrial inner membrane. The phosphatidic acid reacts with cytidine triphosphate through a phosphatidate cytidyltransferase resulting in the release of a CDP-diacylglycerol (CDP-DG). The resulting compound reacts with a glycerol 3-phosphate through a CDP-diacylglycerol-glycerol-3-phosphate 3-phosphatidyltransferase resulting in the release of cytidine monophosphate and phosphatidylglycerophosphate (PGP). PGP reacts with phosphatidylglycerophosphatase GEP4 resulting in the release of phosphatidylglycerol (PG). PG reacts with a CDP-DG through a cardiolipin synthase resulting in the release of CL and cytidine monophosphate. Cardiolipin remodelling begins with the removal of an acyl chain to form 1-monolysocardiolipin (1-MLCL) via the lipase Cld1p. This is followed by the enzyme Taz1p transferring an acyl chain from a phospholipid (e.g. phosphatidylcholine) to reform cardiolipin.

Proteins
Glycerol-3-phosphate O-acyltransferase 2 (GPT2, P36148); Glycerol-3-phosphate O-acyltransferase 1 (SCT1, P32784); acyl-CoA:lyso-phospholipid acyltransferase (ALE1, Q08548); Probable 1-acyl-sn-glycerol-3-phosphate acyltransferase (SLC1, P33333); Lipase 4 (TGL4, P36165); Lysophosphatidic acid:oleoyl-CoA acyltransferase 1 (LOA1, Q06508); Lipase 5 (TGL5, Q12043); CDP-diacylglycerol--glycerol-3-phosphate 3-phosphatidyltransferase (PGS1, P25578); Phosphatidate cytidylyltransferase, mitochondrial (TAM41, P53230); Phosphatidylglycerophosphatase GEP4, mitochondrial (GEP4, P38812); Protein UPS1, mitochondrial (UPS1, Q05776); Mitochondrial distribution and morphology protein 34 (MDM34, P53083); Phosphatidate cytidylyltransferase (CDS1, P38221); Mitochondrial distribution and morphology protein 35 (MDM35, O60200); Maintenance of mitochondrial morphology protein 1 (MMM1, P41800); Mitochondrial distribution and morphology protein 10 (MDM10, P18409); Mitochondrial distribution and morphology protein 12 (MDM12, Q92328); Cardiolipin synthase (CMP-forming) (CRD1, Q07560); lipase Cldp1 (CENPK1137D_3078, N1P9W4); transacylase Taz1p (CENPK1137D_1833, N1NWI7)

Metabolites
(2E)-Hexadecenoyl-CoA; 1-MLCL(0:0/16:0/16:0/16:0); 1-palmitoylglycerol 3-phosphate; 2-MLCL(16:0/16:0/16:0/0:0); CDP-DG(15:1(11Z)/15:1(9Z)); CDP-DG(16:0/24:1(9Z)); CL(15:1(11Z)/15:1(9Z)/16:0/24:1(9Z)); Coenzyme A; Cytidine monophosphate; Cytidine triphosphate; Glycerol 3-phosphate; Glycerone phosphate; Hydrogen Ion; NADP; NADPH; PA(15:1(11Z)/15:1(9Z)); PG(15:1(11Z)/15:1(9Z)); PGP(15:1(11Z)/15:1(9Z)); Palmityl-CoA; Phosphate; Pyrophosphate; Water

Reactions and transport
1. Hydrogen Ion + Glycerone phosphate + NADPH => NADP + Glycerol 3-phosphate
2. (2E)-Hexadecenoyl-CoA + Glycerol 3-phosphate => Coenzyme A + 1-palmitoylglycerol 3-phosphate; catalysed by Glycerol-3-phosphate O-acyltransferase (GPT2, SCT1)
3. Palmityl-CoA + 1-palmitoylglycerol 3-phosphate => Coenzyme A + PA(15:1(11Z)/15:1(9Z)); catalysed by oleoyl-CoA: lysophosphatidate acyltransferase (LOA1, ALE1, TGL4, SLC1, TGL5)
4. Transport: PA(15:1(11Z)/15:1(9Z)) [Endoplasmic Reticulum] => PA(15:1(11Z)/15:1(9Z)) [Mitochondrial Outer Membrane]; transporter: ERMES COMPLEX (MMM1, MDM12, MDM10, MDM34)
5. Transport: PA(15:1(11Z)/15:1(9Z)) [Mitochondrial Outer Membrane] => PA(15:1(11Z)/15:1(9Z)) [Inner Membrane]; transporter: Ups1/Mdm35p heterodimer (UPS1, MDM35)
6. Cytidine triphosphate + PA(15:1(11Z)/15:1(9Z)) + Hydrogen Ion => CDP-DG(15:1(11Z)/15:1(9Z)) + Pyrophosphate; catalysed by Phosphatidate cytidylyltransferase (CDS1, TAM41); EC 2.7.7.41
7. CDP-DG(15:1(11Z)/15:1(9Z)) + Glycerol 3-phosphate => Cytidine monophosphate + Hydrogen Ion + PGP(15:1(11Z)/15:1(9Z)); catalysed by CDP-diacylglycerol--glycerol-3-phosphate 3-phosphatidyltransferase (PGS1); EC 2.7.8.5
8. Water + PGP(15:1(11Z)/15:1(9Z)) => PG(15:1(11Z)/15:1(9Z)) + Phosphate; catalysed by Phosphatidylglycerophosphatase GEP4, mitochondrial (GEP4); EC 3.1.3.27
9. PG(15:1(11Z)/15:1(9Z)) + CDP-DG(16:0/24:1(9Z)) => Cytidine monophosphate + Hydrogen Ion + CL(15:1(11Z)/15:1(9Z)/16:0/24:1(9Z)); catalysed by Cardiolipin synthase (CMP-forming) (CRD1); EC 2.7.8.41
10. CL(15:1(11Z)/15:1(9Z)/16:0/24:1(9Z)) => CL(15:1(11Z)/15:1(9Z)/16:0/24:1(9Z)) (the change is not specified)
11. CL(15:1(11Z)/15:1(9Z)/16:0/24:1(9Z)) => 1-MLCL(0:0/16:0/16:0/16:0); catalysed by lipase Cldp1 (CENPK1137D_3078)
12. 1-MLCL(0:0/16:0/16:0/16:0) => 2-MLCL(16:0/16:0/16:0/0:0)
13. 2-MLCL(16:0/16:0/16:0/0:0) => 2-MLCL(16:0/16:0/16:0/0:0) (the change is not specified)
14. 2-MLCL(16:0/16:0/16:0/0:0) => CL(15:1(11Z)/15:1(9Z)/16:0/24:1(9Z)); catalysed by transacylase Taz1p (CENPK1137D_1833)

Pathway: Cardiolipin Biosynthesis CL(15:1(11Z)/15:1(9Z)/16:0/24:1(9Z)) (SMP0011087, PW011945)